Lactobacillus salivarius strain AH4231 (Tjmoutinho/Lactobacillus): Histidine metabolism
Organism: Ligilactobacillus salivarius
4 reactions and 5 genes.
The model file names no subsystems; reactions are grouped by the subsystem or pathway that their identifiers have in BiGG, VMH, KEGG or MetaCyc, so a group may be only a fragment of its pathway.

1. N-Formyl-L-aspartate amidohydrolase (rxn00376_c), EC 3.5.1.15, 3.5.1.8
   H2O + N-Formyl-L-aspartate ⇌ L-Aspartate + Formate  (cytosol)
   Genes: 1624__SBML_DOTGSBML_DOT__peg_._1551 or 1624__SBML_DOTGSBML_DOT__peg_._1836

2. N-Formimino-L-glutamate formiminohydrolase (rxn01639_c), EC 3.5.3.8
   L-Glutamate + Formamide → H2O + N-Formimino-L-glutamate  (cytosol)
   Genes: 1624__SBML_DOTGSBML_DOT__peg_._636

3. 5-Formiminotetrahydrofolate:L-glutamate N-formiminotransferase (rxn01641_c), EC 2.1.2.5
   L-Glutamate + 5-Formiminotetrahydrofolate ⇌ Tetrahydrofolate + N-Formimino-L-glutamate  (cytosol)
   Genes: 1624__SBML_DOTGSBML_DOT__peg_._579

4. D-erythro-1-(Imidazol-4-yl)glycerol 3-phosphate hydro-lyase (rxn02473_c), EC 4.2.1.19
   D-erythro-imidazol-glycerol-phosphate → H2O + imidazole acetol-phosphate  (cytosol)
   Genes: 1624__SBML_DOTGSBML_DOT__peg_._522